blankName (JBiaggi/GECKO): Transport, peroxisome
Organism: Yarrowia lipolytica CLIB122
74 reactions.

1. acetylcarnitine transport
   O-acetylcarnitine [peroxisome] -> O-acetylcarnitine [cytoplasm]

2. carnitine transport
   (R)-carnitine [cytoplasm] -> (R)-carnitine [peroxisome]

3. carnitine-acetylcarnitine carrier
   (R)-carnitine [cytoplasm] + O-acetylcarnitine [peroxisome] -> O-acetylcarnitine [cytoplasm] + (R)-carnitine [peroxisome]

4. CO2 transport
   carbon dioxide [cytoplasm] -> carbon dioxide [peroxisome]

5. CO2 transport (reversible)
   carbon dioxide [peroxisome] -> carbon dioxide [cytoplasm]

6. coenzyme A transport
   coenzyme A [peroxisome] -> coenzyme A [cytoplasm]

7. coenzyme A transport (reversible)
   coenzyme A [cytoplasm] -> coenzyme A [peroxisome]

8. diphosphate transport
   diphosphate [cytoplasm] -> diphosphate [peroxisome]

9. diphosphate transport (reversible)
   diphosphate [peroxisome] -> diphosphate [cytoplasm]

10. O2 transport
   oxygen [cytoplasm] -> oxygen [peroxisome]

11. O2 transport (reversible)
   oxygen [peroxisome] -> oxygen [cytoplasm]

12. water diffusion
   H2O [cytoplasm] -> H2O [peroxisome]

13. water diffusion (reversible)
   H2O [peroxisome] -> H2O [cytoplasm]

14. fatty acyl-CoA transport via ABC system (C12:0)
   ATP [cytoplasm] + lauroyl-CoA [cytoplasm] + H2O [cytoplasm] -> H+_p+1 [cytoplasm] + ADP [cytoplasm] + lauroyl-CoA [peroxisome] + phosphate [cytoplasm]

15. H+ diffusion
   H+_p+1 [cytoplasm] -> H+_p+1 [peroxisome]

16. ADP/ATP transporter
   ADP [peroxisome] + H+_p+1 [peroxisome] + ATP [cytoplasm] -> H+_p+1 [cytoplasm] + ADP [cytoplasm] + ATP [peroxisome]

17. AMP/ATP transporter
   H+_p+1 [peroxisome] + ATP [cytoplasm] + AMP [peroxisome] -> H+_p+1 [cytoplasm] + ATP [peroxisome] + AMP [cytoplasm]

18. H+ diffusion (reversible)
   H+_p+1 [peroxisome] -> H+_p+1 [cytoplasm]

19. fatty acyl-CoA transport via ABC system (C14:0)
   ATP [cytoplasm] + myristoyl-CoA [cytoplasm] + H2O [cytoplasm] -> H+_p+1 [cytoplasm] + ADP [cytoplasm] + myristoyl-CoA [peroxisome] + phosphate [cytoplasm]

20. fatty acyl-CoA transport via ABC system (C16:0)
   palmitoyl-CoA [cytoplasm] + ATP [cytoplasm] + H2O [cytoplasm] -> H+_p+1 [cytoplasm] + ADP [cytoplasm] + palmitoyl-CoA [peroxisome] + phosphate [cytoplasm]

21. fatty acyl-CoA transport via ABC system (C16:1)
   ATP [cytoplasm] + palmitoleoyl-CoA [cytoplasm] + H2O [cytoplasm] -> H+_p+1 [cytoplasm] + ADP [cytoplasm] + palmitoleoyl-CoA [peroxisome] + phosphate [cytoplasm]

22. fatty acyl-CoA transport via ABC system (C18:0)
   stearoyl-CoA [cytoplasm] + ATP [cytoplasm] + H2O [cytoplasm] -> H+_p+1 [cytoplasm] + ADP [cytoplasm] + stearoyl-CoA [peroxisome] + phosphate [cytoplasm]

23. fatty acyl-CoA transport via ABC system (C18:1)
   ATP [cytoplasm] + oleoyl-CoA [cytoplasm] + H2O [cytoplasm] -> H+_p+1 [cytoplasm] + ADP [cytoplasm] + oleoyl-CoA [peroxisome] + phosphate [cytoplasm]

24. fatty acyl-CoA transport via ABC system (C20:0)
   ATP [cytoplasm] + icosanoyl-CoA [cytoplasm] + H2O [cytoplasm] -> H+_p+1 [cytoplasm] + ADP [cytoplasm] + icosanoyl-CoA [peroxisome] + phosphate [cytoplasm]

25. fatty acyl-CoA transport via ABC system (C22:0)
   ATP [cytoplasm] + docosanoyl-CoA [cytoplasm] + H2O [cytoplasm] -> H+_p+1 [cytoplasm] + ADP [cytoplasm] + docosanoyl-CoA [peroxisome] + phosphate [cytoplasm]

26. fatty acyl-CoA transport via ABC system (C24:0)
   tetracosanoyl-CoA [cytoplasm] + ATP [cytoplasm] + H2O [cytoplasm] -> H+_p+1 [cytoplasm] + ADP [cytoplasm] + tetracosanoyl-CoA [peroxisome] + phosphate [cytoplasm]

27. fatty acyl-CoA transport via ABC system (C26:0)
   hexacosanoyl-CoA [cytoplasm] + ATP [cytoplasm] + H2O [cytoplasm] -> H+_p+1 [cytoplasm] + ADP [cytoplasm] + hexacosanoyl-CoA [peroxisome] + phosphate [cytoplasm]

28. fatty acyl-CoA transport via ABC system (C18:2)
   ATP [cytoplasm] + linoleoyl-CoA [cytoplasm] + H2O [cytoplasm] -> H+_p+1 [cytoplasm] + ADP [cytoplasm] + linoleoyl-CoA [peroxisome] + phosphate [cytoplasm]

29. octadecanoate (n-C18:0) transport
   stearate [cytoplasm] -> stearate [peroxisome]

30. octadecanoate (n-C18:0) transport (reversible)
   stearate [peroxisome] -> stearate [cytoplasm]

31. 4-hydroxy-2-oxoglutarate transport
   4-hydroxy-2-oxoglutarate [cytoplasm] -> 4-hydroxy-2-oxoglutarate [peroxisome]

32. 4-hydroxy-2-oxoglutarate transport (reversible)
   4-hydroxy-2-oxoglutarate [peroxisome] -> 4-hydroxy-2-oxoglutarate [cytoplasm]

33. AKG transporter, peroxisome
   2-oxoglutarate [cytoplasm] -> 2-oxoglutarate [peroxisome]

34. AKG transporter, peroxisome (reversible)
   2-oxoglutarate [peroxisome] -> 2-oxoglutarate [cytoplasm]

35. aspartate-glutamate transporter
   L-aspartate [cytoplasm] + L-glutamate [peroxisome] -> L-aspartate [peroxisome] + L-glutamate [cytoplasm]

36. aspartate-glutamate transporter (reversible)
   L-aspartate [peroxisome] + L-glutamate [cytoplasm] -> L-aspartate [cytoplasm] + L-glutamate [peroxisome]

37. citrate/isocitrate antiport
   citrate [cytoplasm] + isocitrate [peroxisome] -> citrate [peroxisome] + isocitrate [cytoplasm]

38. citrate/isocitrate antiport (reversible)
   citrate [peroxisome] + isocitrate [cytoplasm] -> citrate [cytoplasm] + isocitrate [peroxisome]

39. citrate/malate antiport (reversible)
   citrate [cytoplasm] + (S)-malate [peroxisome] -> citrate [peroxisome] + (S)-malate [cytoplasm]

40. citrate/malate antiport
   citrate [peroxisome] + (S)-malate [cytoplasm] -> citrate [cytoplasm] + (S)-malate [peroxisome]

41. malate/oxaloacetate shuttle
   oxaloacetate [cytoplasm] + (S)-malate [peroxisome] -> oxaloacetate [peroxisome] + (S)-malate [cytoplasm]

42. malate/oxaloacetate shuttle (reversible)
   oxaloacetate [peroxisome] + (S)-malate [cytoplasm] -> oxaloacetate [cytoplasm] + (S)-malate [peroxisome]

43. decanoate (n-C10:0) transport, cytoplasm-peroxisome
   decanoate [cytoplasm] -> decanoate [peroxisome]

44. decanoate (n-C10:0) transport, cytoplasm-peroxisome (reversible)
   decanoate [peroxisome] -> decanoate [cytoplasm]

45. laurate (n-C12:0) transport, cytoplasm-peroxisome
   laurate [cytoplasm] -> laurate [peroxisome]

46. laurate (n-C12:0) transport, cytoplasm-peroxisome (reversible)
   laurate [peroxisome] -> laurate [cytoplasm]

47. myristate (n-C14:0) transport, cytoplasm-peroxisome
   myristate [cytoplasm] -> myristate [peroxisome]

48. myristate (n-C14:0) transport, cytoplasm-peroxisome (reversible)
   myristate [peroxisome] -> myristate [cytoplasm]

49. palmitate (n-C16:0) transport, cytoplasm-peroxisome
   palmitate [cytoplasm] -> palmitate [peroxisome]

50. palmitate (n-C16:0) transport, cytoplasm-peroxisome (reversible)
   palmitate [peroxisome] -> palmitate [cytoplasm]

51. palmitoleate (n-C16:1) transport, cytoplasm-peroxisome
   palmitoleate [cytoplasm] -> palmitoleate [peroxisome]

52. palmitoleate (n-C16:1) transport, cytoplasm-peroxisome (reversible)
   palmitoleate [peroxisome] -> palmitoleate [cytoplasm]

53. octanoate (n-C8:0) transport, cytoplasm-peroxisome
   octanoate [cytoplasm] -> octanoate [peroxisome]

54. octanoate (n-C8:0) transport, cytoplasm-peroxisome (reversible)
   octanoate [peroxisome] -> octanoate [cytoplasm]

55. glyoxylate transport
   glyoxylate [cytoplasm] -> glyoxylate [peroxisome]

56. glyoxylate transport (reversible)
   glyoxylate [peroxisome] -> glyoxylate [cytoplasm]

57. L-erythro-4-hydroxyglutamate transport
   erythro-4-hydroxy-L-glutamic acid [cytoplasm] -> erythro-4-hydroxy-L-glutamic acid [peroxisome]

58. L-erythro-4-hydroxyglutamate transport (reversible)
   erythro-4-hydroxy-L-glutamic acid [peroxisome] -> erythro-4-hydroxy-L-glutamic acid [cytoplasm]

59. NMN transport
   NMN [cytoplasm] -> NMN [peroxisome]

60. NMN transport (reversible)
   NMN [peroxisome] -> NMN [cytoplasm]

61. oxidized thioredoxin transport
   TRX1-disulphide [cytoplasm] -> TRX1-disulphide [peroxisome]

62. oxidized thioredoxin transport (reversible)
   TRX1-disulphide [peroxisome] -> TRX1-disulphide [cytoplasm]

63. reduced thioredoxin transport
   TRX1 [cytoplasm] -> TRX1 [peroxisome]

64. reduced thioredoxin transport (reversible)
   TRX1 [peroxisome] -> TRX1 [cytoplasm]

65. tyrosine transport
   L-tyrosine [cytoplasm] -> L-tyrosine [peroxisome]

66. tyrosine transport (reversible)
   L-tyrosine [peroxisome] -> L-tyrosine [cytoplasm]

67. butyrate (n-C4:0) transport, cytoplasm-peroxisome
   butyrate [cytoplasm] -> butyrate [peroxisome]

68. butyrate (n-C4:0) transport, cytoplasm-peroxisome (reversible)
   butyrate [peroxisome] -> butyrate [cytoplasm]

69. hexanoate (n-C6:0) transport, cytoplasm-peroxisome
   hexanoate [cytoplasm] -> hexanoate [peroxisome]

70. hexanoate (n-C6:0) transport, cytoplasm-peroxisome (reversible)
   hexanoate [peroxisome] -> hexanoate [cytoplasm]

71. octadecenoate (n-C18:1) transport, cytoplasm-peroxisome
   oleate [cytoplasm] -> oleate [peroxisome]

72. octadecenoate (n-C18:1) transport, cytoplasm-peroxisome (reversible)
   oleate [peroxisome] -> oleate [cytoplasm]

73. octadecenoate (n-C18:1) transport, cytoplasm-peroxisome
   linoleate [cytoplasm] -> linoleate [peroxisome]

74. octadecenoate (n-C18:1) transport, cytoplasm-peroxisome (reversible)
   linoleate [peroxisome] -> linoleate [cytoplasm]